Ubiquinone and other terpenoid-quinone biosynthesis - Enterococcus faecium Aus0004
KEGG pathway efc00130
Organism: Enterococcus faecium Aus0004 (Prokaryotes > Bacteria > Bacilli > Enterococcus)
Derived from the reference map by orthology, which does not show that the pathway is active here.
Class: Metabolism > Metabolism of cofactors and vitamins

Ubiquinone (UQ), also called coenzyme Q, and plastoquinone (PQ) are electron carriers in oxidative phosphorylation and photosynthesis, respectively. The quinoid nucleus of ubiquinone is derived from the shikimate pathway; 4-hydroxybenzoate is directly formed from chorismate in bacteria, while it can be formed from either chorismate or tyrosine in yeast. The following biosynthesis of terpenoid moiety involves reactions of prenylation, decarboxylation, and three hydroxylations alternating with three methylations. The order of these reactions are somewhat different between bacteria and yeast. Phylloquinone (vitamin K1), menaquinone (vitamin K2), and tocopherol (vitamin E) are fat-soluble vitamins. Phylloquinone is a compound present in all photosynthetic plants serving as a cofactor for photosystem I-mediated electron transport. Menaquinone is an obligatory component of the electron-transfer pathway in bacteria.

Reactions:
1,4-Dihydroxy-2-naphthoate + all-trans-Polyprenyl diphosphate => Demethylmenaquinol. all-trans-Polyprenyl diphosphate + 1,4-Dihydroxy-2-naphthoate <=> Demethylmenaquinol + Diphosphate + CO2 (R10757, EC 2.5.1.74). Catalysed by 1,4-dihydroxy-2-naphthoate polyprenyltransferase: EFAU004_02845.
Phylloquinone => Phylloquinol. Phylloquinone + NADH + H+ <=> Phylloquinol + NAD+ (R03816, EC 1.6.5.2). Catalysed by NAD(P)H dehydrogenase (quinone): EFAU004_02679.
Menaquinone => Menaquinol. Menaquinone + H+ + NADH <=> Menaquinol + NAD+ (R02964, EC 1.6.5.2). Catalysed by NAD(P)H dehydrogenase (quinone): EFAU004_02679.
